A KEGG organism pathway
Organism: Kaustia mangrovi (Prokaryotes > Bacteria > Alphaproteobacteria > Kaustia) (part 8 of 8)
The steps and any description are KEGG's general ones. This genome's genes are matched to them by orthology.

Further reactions:
* Glutathione disulfide <=> Glutathione. 2 Glutathione + NADP+ <=> Glutathione disulfide + NADPH + H+ (R00115, EC 1.8.1.7). Catalysed by glutathione reductase (NADPH): gor (HW532_20360).
* Glutathione <=> 5-Oxoproline + Cys-Gly. Glutathione <=> Cys-Gly + 5-Oxoproline (R11861, EC 4.3.2.7). Catalysed by glutathione-specific gamma-glutamylcyclotransferase: HW532_05985.
* Glutathione disulfide <=> Glutathione. 2 Glutathione + ROOH <=> Glutathione disulfide + H2O + ROH (R12578, EC 1.11.1.27). Catalysed by glutaredoxin/glutathione-dependent peroxiredoxin: HW532_05065.
* L-Fuculose 1-phosphate <=> Glycerone phosphate. L-Fuculose 1-phosphate <=> Glycerone phosphate + (S)-Lactaldehyde (R02262, EC 4.1.2.17). Catalysed by L-fuculose-phosphate aldolase: HW532_17270.
* (2S)-2,3-Dihydroxypropane-1-sulfonate <=> 2-Oxo-3-hydroxypropane-1-sulfonate. (2S)-2,3-Dihydroxypropane-1-sulfonate + NADP+ <=> 2-Oxo-3-hydroxypropane-1-sulfonate + NADPH + H+ (R13574, EC 1.1.1.-). Catalysed by (S)-2,3-Dihydroxypropane-1-sulfonate 2-dehydrogenase: HW532_13960.
* 2-Oxo-3-hydroxypropane-1-sulfonate <=> (R)-2,3-Dihydroxypropane-1-sulfonate. 2-Oxo-3-hydroxypropane-1-sulfonate + NADH + H+ <=> (R)-2,3-Dihydroxypropane-1-sulfonate + NAD+ (R13575, EC 1.1.1.-). Catalysed by (R)-2,3-Dihydroxypropane-1-sulfonate 2-dehydrogenase: HW532_13955.
* (R)-2,3-Dihydroxypropane-1-sulfonate <=> (2R)-3-Sulfolactate. (R)-2,3-Dihydroxypropane-1-sulfonate + 2 NAD+ + H2O <=> (2R)-3-Sulfolactate + 2 NADH + 2 H+ (R09545, EC 1.1.1.308). Catalysed by sulfopropanediol 3-dehydrogenase: hisD (HW532_13965).
* Nitroalkane <=> Nitrite. Ethylnitronate + Oxygen + Reduced FMN <=> Acetaldehyde + Nitrite + FMN + H2O (R00025, EC 1.13.12.16). Catalysed by nitronate monooxygenase: HW532_10545, HW532_18690.
* Peptide <=> L-Proline. Peptide + H2O <=> L-Proline + Peptide (R00135, EC 3.4.11.5). Catalysed by proline iminopeptidase: HW532_10230.
* (R)-Malate <=> Pyruvate. (R)-Malate + NAD+ <=> Pyruvate + CO2 + NADH + H+ (R00215, EC 1.1.1.83). Catalysed by tartrate dehydrogenase/decarboxylase / D-malate dehydrogenase: HW532_04080.
* (R,R)-Tartaric acid <=> Oxaloacetate. (R,R)-Tartaric acid <=> Oxaloacetate + H2O (R00339, EC 4.2.1.32). Catalysed by L(+)-tartrate dehydratase alpha subunit: HW532_09615; L(+)-tartrate dehydratase beta subunit: HW532_09620.
* L-Asparagine <=> L-Aspartate. ATP + L-Aspartate + L-Glutamine + H2O <=> AMP + Diphosphate + L-Asparagine + L-Glutamate (R00578, EC 6.3.5.4). Catalysed by asparagine synthase (glutamine-hydrolysing): HW532_01415.
* ITP <=> IMP. ITP + H2O <=> IMP + Diphosphate (R00720, EC 3.6.1.66). Catalysed by XTP/dITP diphosphohydrolase: rdgB; nucleoside triphosphate diphosphatase: mazG.
* ITP <=> IDP. ATP + IDP <=> ADP + ITP (R00722, EC 2.7.4.6). Catalysed by nucleoside-diphosphate kinase: ndk.
* Ethanol <=> Acetaldehyde. Ethanol + NAD+ <=> Acetaldehyde + NADH + H+ (R00754, EC 1.1.1.1). Catalysed by S-(hydroxymethyl)glutathione dehydrogenase / alcohol dehydrogenase: HW532_20305; alcohol dehydrogenase, propanol-preferring: HW532_10450, adhP.
* D-Ribose <=> D-Ribose 5-phosphate. ATP + D-Ribose <=> ADP + D-Ribose 5-phosphate (R01051, EC 2.7.1.15). Catalysed by ribokinase: HW532_08920.
* Butanal <=> Butanoyl-CoA. Butanal + CoA + NAD+ <=> Butanoyl-CoA + NADH + H+ (R01172, EC 1.2.1.10). Catalysed by acetaldehyde dehydrogenase (acetylating): HW532_07145.
* Acyl-[acyl-carrier protein] <=> trans-2,3-Dehydroacyl-[acyl-carrier protein]. Acyl-[acyl-carrier protein] + NADP+ <=> trans-2,3-Dehydroacyl-[acyl-carrier protein] + NADPH + H+ (R01404, EC 1.3.1.10). Catalysed by enoyl-[acyl-carrier protein] reductase I: fabI.
* D-Xylonate <=> 2-Dehydro-3-deoxy-D-xylonate. D-Xylonate <=> 2-Dehydro-3-deoxy-D-xylonate + H2O (R02429, EC 4.2.1.82). Catalysed by xylonate dehydratase: HW532_07915.
* Cob(I)alamin <=> Cobamide coenzyme. ATP + Cob(I)alamin <=> Triphosphate + Cobamide coenzyme (R01492, EC 2.5.1.17). Catalysed by cob(I)alamin adenosyltransferase: HW532_06105; cob(I)alamin adenosyltransferase: cobO.
* Deoxycytidine <=> dCMP. dCMP + H2O <=> Deoxycytidine + Orthophosphate (R01664, EC 3.1.3.5, 3.1.3.89). Catalysed by 5'/3'-nucleotidase: surE; 5'-nucleotidase: HW532_04830, HW532_21475.
* Pyridoxal <=> Pyridoxamine. Pyridoxamine + H2O + Oxygen <=> Pyridoxal + Ammonia + Hydrogen peroxide (R01710, EC 1.4.3.5). Catalysed by pyridoxamine 5'-phosphate oxidase: pdxH.
* Pyridoxal <=> Pyridoxine. Pyridoxine + Oxygen <=> Pyridoxal + Hydrogen peroxide (R01711, EC 1.4.3.5). Catalysed by pyridoxamine 5'-phosphate oxidase: pdxH.
* (R)-S-Lactoylglutathione <=> (R)-Lactate. (R)-S-Lactoylglutathione + H2O <=> Glutathione + (R)-Lactate (R01736, EC 3.1.2.6). Catalysed by hydroxyacylglutathione hydrolase: gloB (HW532_15185).
* O-Acetyl-L-homoserine <=> L-Homoserine. Acetyl-CoA + L-Homoserine <=> CoA + O-Acetyl-L-homoserine (R01776, EC 2.3.1.31). Catalysed by homoserine O-succinyltransferase/O-acetyltransferase: HW532_21750.
* O-Acetyl-L-homoserine <=> L-Homocysteine. O-Acetyl-L-homoserine + Thiosulfate + Thioredoxin + H+ <=> L-Homocysteine + Sulfite + Thioredoxin disulfide + Acetate (R02026). Catalysed by cystathionine gamma-synthase: HW532_04700.
* Imidazole-4-acetaldehyde <=> Imidazole-4-acetate. Imidazole-4-acetaldehyde + NAD+ + H2O <=> Imidazole-4-acetate + NADH + H+ (R04065, EC 1.2.1.3). Catalysed by aldehyde dehydrogenase (NAD+): HW532_01680.
* Nicotinamide-beta-riboside <=> Nicotinamide D-ribonucleotide. Nicotinamide D-ribonucleotide + H2O <=> Nicotinamide-beta-riboside + Orthophosphate (R02323, EC 3.1.3.5). Catalysed by 5'/3'-nucleotidase: surE.
* Nicotinamide D-ribonucleotide <=> NAD+. NAD+ + H2O <=> AMP + Nicotinamide D-ribonucleotide (R00103, EC 3.6.1.22, 3.6.1.9). Catalysed by NAD+ diphosphatase: nudC; nucleoside triphosphate diphosphatase: mazG.
* Nicotinamide D-ribonucleotide <=> NAD+. ATP + Nicotinamide D-ribonucleotide <=> Diphosphate + NAD+ (R00137, EC 2.7.7.18). Catalysed by nicotinate-nucleotide adenylyltransferase: HW532_13695.
* Nicotinamide D-ribonucleotide <=> Nicotinate D-ribonucleotide. Nicotinamide D-ribonucleotide + H2O <=> Nicotinate D-ribonucleotide + Ammonia (R02322, EC 3.5.1.42). Catalysed by nicotinamide-nucleotide amidase: HW532_01865.
* 2-Dehydro-3-deoxy-L-rhamnonate <=> 2,4-Diketo-3-deoxy-L-fuconate. 2-Dehydro-3-deoxy-L-rhamnonate + NAD+ <=> 2,4-Diketo-3-deoxy-L-fuconate + NADH + H+ (R11339, EC 1.1.1.401). Catalysed by 2-dehydro-3-deoxy-L-rhamnonate dehydrogenase (NAD+): HW532_07945.
* 2,4-Diketo-3-deoxy-L-fuconate <=> (S)-Lactate. 2,4-Diketo-3-deoxy-L-fuconate + H2O <=> (S)-Lactate + Pyruvate (R10691, EC 3.7.1.26). Catalysed by 2,4-didehydro-3-deoxy-L-rhamnonate hydrolase: HW532_16665.
* Deoxyuridine <=> dUMP. dUMP + H2O <=> Deoxyuridine + Orthophosphate (R02102, EC 3.1.3.5, 3.1.3.89). Catalysed by 5'/3'-nucleotidase: surE; 5'-nucleotidase: HW532_04830, HW532_21475.
* Deoxyuridine <=> Uracil. Deoxyuridine + Orthophosphate <=> Uracil + 2-Deoxy-D-ribose 1-phosphate (R02484, EC 2.4.2.4). Catalysed by thymidine phosphorylase: phnN, HW532_07030.
* (R)-Lactaldehyde <=> Methylglyoxal. (R)-Lactaldehyde + NAD+ <=> Methylglyoxal + NADH + H+ (R02527, EC 1.1.1.79). Catalysed by glyoxylate/hydroxypyruvate reductase: HW532_14870, HW532_16135, HW532_16470.
* (R)-S-Lactoylglutathione <=> Methylglyoxal. (R)-S-Lactoylglutathione <=> Glutathione + Methylglyoxal (R02530, EC 4.4.1.5). Catalysed by lactoylglutathione lyase: HW532_00300, HW532_03015, HW532_16570.
* beta-D-Fructose 6-phosphate <=> alpha-D-Glucose 6-phosphate. alpha-D-Glucose 6-phosphate <=> beta-D-Fructose 6-phosphate (R02740, EC 5.3.1.9). Catalysed by glucose-6-phosphate isomerase: HW532_20370.
* 2-Deoxy-D-ribose 5-phosphate <=> Deoxyribose. 2-Deoxy-D-ribose 5-phosphate + ADP <=> Deoxyribose + ATP (R02750, EC 2.7.1.15). Catalysed by ribokinase: HW532_08920.
* 3-Oxoacyl-[acyl-carrier protein] <=> (3R)-3-Hydroxyacyl-[acyl-carrier protein]. (3R)-3-Hydroxyacyl-[acyl-carrier protein] + NADP+ <=> 3-Oxoacyl-[acyl-carrier protein] + NADPH + H+ (R02767, EC 1.1.1.100). Catalysed by 3-oxoacyl-[acyl-carrier protein] reductase: HW532_03315, HW532_04050, HW532_06530, HW532_06945, fabG, HW532_08130, HW532_08135, HW532_08160, HW532_09950, HW532_09985, HW532_13305, HW532_16240, HW532_19490.
* (3R)-3-Hydroxyacyl-[acyl-carrier protein] <=> trans-2,3-Dehydroacyl-[acyl-carrier protein]. (3R)-3-Hydroxyacyl-[acyl-carrier protein] <=> trans-2,3-Dehydroacyl-[acyl-carrier protein] + H2O (R10208, EC 4.2.1.59). Catalysed by 3-hydroxyacyl-[acyl-carrier protein] dehydratase / trans-2-decenoyl-[acyl-carrier protein] isomerase: fabA; 3-hydroxyacyl-[acyl-carrier-protein] dehydratase: fabZ.
* UDP-N-acetylmuramoyl-L-alanine <=> UDP-N-acetylmuramoyl-L-alanyl-D-glutamate. ATP + UDP-N-acetylmuramoyl-L-alanine + D-Glutamate <=> ADP + Orthophosphate + UDP-N-acetylmuramoyl-L-alanyl-D-glutamate (R02783, EC 6.3.2.9). Catalysed by UDP-N-acetylmuramoylalanine--D-glutamate ligase: HW532_20595.
* UDP-N-acetylmuramoyl-L-alanyl-gamma-D-glutamyl-L-lysine <=> UDPMurNAc(oyl-L-Ala-D-gamma-Glu-L-Lys-D-Ala-D-Ala). ATP + UDP-N-acetylmuramoyl-L-alanyl-gamma-D-glutamyl-L-lysine + D-Alanyl-D-alanine <=> ADP + Orthophosphate + UDPMurNAc(oyl-L-Ala-D-gamma-Glu-L-Lys-D-Ala-D-Ala) (R04573, EC 6.3.2.10). Catalysed by UDP-N-acetylmuramoyl-tripeptide--D-alanyl-D-alanine ligase: HW532_20585.
* UDPMurNAc(oyl-L-Ala-D-gamma-Glu-L-Lys-D-Ala-D-Ala) <=> MurAc(oyl-L-Ala-D-gamma-Glu-L-Lys-D-Ala-D-Ala)-diphospho-undecaprenol. UDPMurNAc(oyl-L-Ala-D-gamma-Glu-L-Lys-D-Ala-D-Ala) + di-trans,poly-cis-Undecaprenyl phosphate <=> UMP + MurAc(oyl-L-Ala-D-gamma-Glu-L-Lys-D-Ala-D-Ala)-diphospho-undecaprenol (R05629, EC 2.7.8.13). Catalysed by phospho-N-acetylmuramoyl-pentapeptide-transferase: HW532_20590.
* XTP <=> Xanthosine 5'-phosphate. XTP + H2O <=> Xanthosine 5'-phosphate + Diphosphate (R02720, EC 3.6.1.66). Catalysed by XTP/dITP diphosphohydrolase: rdgB.
* Pantetheine <=> Pantetheine 4'-phosphate. ATP + Pantetheine <=> ADP + Pantetheine 4'-phosphate (R02971, EC 2.7.1.33). Catalysed by type I pantothenate kinase: HW532_12120.
* UDP-N-acetylmuramoyl-L-alanine <=> UDP-N-acetylmuramate. ATP + UDP-N-acetylmuramate + L-Alanine <=> ADP + Orthophosphate + UDP-N-acetylmuramoyl-L-alanine (R03193, EC 6.3.2.8). Catalysed by UDP-N-acetylmuramate--alanine ligase: HW532_20610.
* O-Acetyl-L-homoserine <=> L-Cystathionine. O-Acetyl-L-homoserine + L-Cysteine <=> L-Cystathionine + Acetate (R03217, EC 2.5.1.48). Catalysed by cystathionine gamma-synthase: HW532_04700.
* 4-Trimethylammoniobutanal <=> 4-Trimethylammoniobutanoate. 4-Trimethylammoniobutanal + NAD+ + H2O <=> 4-Trimethylammoniobutanoate + NADH + H+ (R03283, EC 1.2.1.3). Catalysed by aldehyde dehydrogenase (NAD+): HW532_01680.
* 4-Trimethylammoniobutanoate <=> Carnitine. 4-Trimethylammoniobutanoate + 2-Oxoglutarate + Oxygen <=> Carnitine + Succinate + CO2 (R02397, EC 1.14.11.1). Catalysed by gamma-butyrobetaine dioxygenase: HW532_16515.
* 2-Carboxy-2,5-dihydro-5-oxofuran-2-acetate <=> 2-Oxo-2,3-dihydrofuran-5-acetate. 2-Carboxy-2,5-dihydro-5-oxofuran-2-acetate <=> 2-Oxo-2,3-dihydrofuran-5-acetate + CO2 (R03470, EC 4.1.1.44). Catalysed by 4-carboxymuconolactone decarboxylase: HW532_16025, pcaC (HW532_18725).
* 2',3'-Cyclic AMP <=> 3'-AMP. 2',3'-Cyclic AMP + H2O <=> 3'-AMP (R03537, EC 3.1.4.16). Catalysed by 2',3'-cyclic-nucleotide 2'-phosphodiesterase: HW532_15310.
* 3'-AMP <=> Adenosine. 3'-AMP + H2O <=> Adenosine + Orthophosphate (R01562, EC 3.1.3.6). Catalysed by 5'/3'-nucleotidase: surE.
* 2',3'-Cyclic UMP <=> 3'-UMP. 2',3'-Cyclic UMP + H2O <=> 3'-UMP (R03538, EC 3.1.4.16). Catalysed by 2',3'-cyclic-nucleotide 2'-phosphodiesterase: HW532_15310.
* 3'-UMP <=> Uridine. 3'-UMP + H2O <=> Uridine + Orthophosphate (R01877, EC 3.1.3.6). Catalysed by 5'/3'-nucleotidase: surE.
* Carbamate <=> Carbamoyl phosphate. ATP + Carbamate <=> ADP + Carbamoyl phosphate (R01395, EC 2.7.2.2, 6.3.5.5). Catalysed by carbamate kinase: arcC; carbamoyl-phosphate synthase large subunit: carB; carbamoyl-phosphate synthase small subunit: carA.
* L-Selenocysteine <=> L-Alanine + Hydrogen selenide. L-Selenocysteine + Reduced acceptor <=> Hydrogen selenide + L-Alanine + Acceptor (R03599, EC 4.4.1.16). Catalysed by cysteine desulfurase / selenocysteine lyase: HW532_19900, HW532_21380.
* Aminoacetone <=> Methylglyoxal. Aminoacetone + H2O + Oxygen <=> Methylglyoxal + Ammonia + Hydrogen peroxide (R02529, EC 1.4.3.21). Catalysed by primary-amine oxidase: HW532_00860.
* Phylloquinone <=> Phylloquinol. Phylloquinone + NADH + H+ <=> Phylloquinol + NAD+ (R03816, EC 1.6.5.2). Catalysed by NAD(P)H dehydrogenase (quinone): HW532_01560.
* Glutaminyl-tRNA <=> L-Glutamyl-tRNA(Gln). Glutaminyl-tRNA + L-Glutamate + Orthophosphate + ADP <=> L-Glutamyl-tRNA(Gln) + L-Glutamine + ATP + H2O (R03905, EC 6.3.5.7). Catalysed by aspartyl-tRNA(Asn)/glutamyl-tRNA(Gln) amidotransferase subunit A: gatA (HW532_01975), HW532_09750, HW532_18645, HW532_21790; aspartyl-tRNA(Asn)/glutamyl-tRNA(Gln) amidotransferase subunit B: gatB (HW532_01965); aspartyl-tRNA(Asn)/glutamyl-tRNA(Gln) amidotransferase subunit C: gatC (HW532_01980).
* 2',3'-Cyclic CMP <=> 3'-CMP. 2',3'-Cyclic CMP + H2O <=> 3'-CMP (R03929, EC 3.1.4.16). Catalysed by 2',3'-cyclic-nucleotide 2'-phosphodiesterase: HW532_15310.
* 3'-CMP <=> Cytidine. 3'-CMP + H2O <=> Cytidine + Orthophosphate (R02370, EC 3.1.3.6). Catalysed by 5'/3'-nucleotidase: surE.
* 2-Hydroxyglutarate <=> 2-Hydroxyglutaryl-CoA. Acetyl-CoA + 2-Hydroxyglutarate <=> Acetate + 2-Hydroxyglutaryl-CoA (R04000, EC 2.8.3.12). Catalysed by glutaconate CoA-transferase, subunit A: HW532_00010, HW532_10625; glutaconate CoA-transferase, subunit B: HW532_10620.
* 3-Hydroxyisovaleryl-CoA <=> 3-Methylcrotonyl-CoA. 3-Hydroxyisovaleryl-CoA <=> 3-Methylcrotonyl-CoA + H2O (R04137, EC 4.2.1.17). Catalysed by enoyl-CoA hydratase: HW532_12185; 3-hydroxyacyl-CoA dehydrogenase / enoyl-CoA hydratase / 3-hydroxybutyryl-CoA epimerase: HW532_01080.
* (2S,3S)-3-Hydroxy-2-methylbutanoyl-CoA <=> 2-Methylacetoacetyl-CoA. (2S,3S)-3-Hydroxy-2-methylbutanoyl-CoA + NAD+ <=> 2-Methylacetoacetyl-CoA + NADH + H+ (R04203, EC 1.1.1.35). Catalysed by 3-hydroxyacyl-CoA dehydrogenase / enoyl-CoA hydratase / 3-hydroxybutyryl-CoA epimerase: HW532_01080.
* (2S,3S)-3-Hydroxy-2-methylbutanoyl-CoA <=> 2-Methylbut-2-enoyl-CoA. (2S,3S)-3-Hydroxy-2-methylbutanoyl-CoA <=> 2-Methylbut-2-enoyl-CoA + H2O (R04204, EC 4.2.1.17). Catalysed by enoyl-CoA hydratase: HW532_12185; 3-hydroxyacyl-CoA dehydrogenase / enoyl-CoA hydratase / 3-hydroxybutyryl-CoA epimerase: HW532_01080.
* 2-Methylbut-2-enoyl-CoA <=> (S)-2-Methylbutanoyl-CoA. (S)-2-Methylbutanoyl-CoA + Acceptor <=> 2-Methylbut-2-enoyl-CoA + Reduced acceptor (R03172, EC 1.3.8.7). Catalysed by acyl-CoA dehydrogenase: HW532_05605, HW532_09385.
* 3-(3-Hydroxyphenyl)propanoic acid <=> 3-(2,3-Dihydroxyphenyl)propanoate. 3-(3-Hydroxyphenyl)propanoic acid + Oxygen + NADH + H+ <=> 3-(2,3-Dihydroxyphenyl)propanoate + H2O + NAD+ (R06786, EC 1.14.13.127). Catalysed by 3-(3-hydroxy-phenyl)propionate hydroxylase: HW532_16365.
* 5-Hydroxyindoleacetaldehyde <=> 5-Hydroxyindoleacetate. 5-Hydroxyindoleacetaldehyde + NAD+ + H2O <=> 5-Hydroxyindoleacetate + H+ + NADH (R04903, EC 1.2.1.3). Catalysed by aldehyde dehydrogenase (NAD+): HW532_01680.
* Se-Methyl-L-selenocysteine <=> Methaneselenol. Se-Methyl-L-selenocysteine + H2O <=> Pyruvate + Ammonia + Methaneselenol (R09366, EC 4.4.1.1). Catalysed by cystathionine gamma-lyase: HW532_20300.
* L-Selenocysteine <=> L-Selenocystathionine. O-Phosphorylhomoserine + L-Selenocysteine <=> L-Selenocystathionine + Orthophosphate (R04944, EC 2.5.1.48). Catalysed by cystathionine gamma-synthase: HW532_04700.
* L-Selenocystathionine <=> Selenohomocysteine. L-Selenocystathionine + H2O <=> Selenohomocysteine + Ammonia + Pyruvate (R04941, EC 4.4.1.13). Catalysed by cysteine-S-conjugate beta-lyase: metC.
* Selenohomocysteine <=> L-Selenomethionine. Selenohomocysteine + 5-Methyltetrahydropteroyltri-L-glutamate <=> L-Selenomethionine + Tetrahydropteroyltri-L-glutamate (R09365, EC 2.1.1.13, 2.1.1.14). Catalysed by 5-methyltetrahydrofolate--homocysteine methyltransferase: metH, bmt, HW532_18080; 5-methyltetrahydropteroyltriglutamate--homocysteine methyltransferase: HW532_00305.
* L-Selenomethionine <=> Methaneselenol. L-Selenomethionine + H2O <=> Methaneselenol + Ammonia + 2-Oxobutanoate (R04770, EC 4.4.1.1). Catalysed by cystathionine gamma-lyase: HW532_20300.
* L-Selenomethionine <=> Selenomethionyl-tRNA(Met). ATP + L-Selenomethionine + tRNA(Met) <=> AMP + Diphosphate + Selenomethionyl-tRNA(Met) (R04773, EC 6.1.1.10). Catalysed by methionyl-tRNA synthetase: HW532_01795.
* L-Selenocysteine <=> L-Selenocystathionine. O-Succinyl-L-homoserine + L-Selenocysteine <=> L-Selenocystathionine + Succinate (R04946, EC 2.5.1.48). Catalysed by cystathionine gamma-synthase: HW532_04700.
* 2',3'-Cyclic GMP <=> Guanosine 3'-phosphate. 2',3'-Cyclic GMP + H2O <=> Guanosine 3'-phosphate (R05135, EC 3.1.4.16). Catalysed by 2',3'-cyclic-nucleotide 2'-phosphodiesterase: HW532_15310.
* Guanosine 3'-phosphate <=> Guanosine. Guanosine 3'-phosphate + H2O <=> Guanosine + Orthophosphate (R02148, EC 3.1.3.6). Catalysed by 5'/3'-nucleotidase: surE.
* trans-3-Chloroacrylic acid <=> trans-3-Chloroallyl aldehyde. trans-3-Chloroallyl aldehyde + H2O <=> trans-3-Chloroacrylic acid + 2 H+ (R05237, EC 1.2.1.3). Catalysed by aldehyde dehydrogenase (NAD+): HW532_01680.
* trans-3-Chloroallyl aldehyde <=> trans-3-Chloro-2-propene-1-ol. trans-3-Chloro-2-propene-1-ol + NAD+ <=> trans-3-Chloroallyl aldehyde + NADH + H+ (R05233, EC 1.1.1.1). Catalysed by S-(hydroxymethyl)glutathione dehydrogenase / alcohol dehydrogenase: HW532_20305; alcohol dehydrogenase, propanol-preferring: HW532_10450, adhP.
* trans-3-Chloro-2-propene-1-ol <=> trans-1,3-Dichloropropene. trans-1,3-Dichloropropene + H2O <=> trans-3-Chloro-2-propene-1-ol + Hydrochloric acid (R05367, EC 3.8.1.5). Catalysed by haloalkane dehalogenase: HW532_06100.
* cis-3-Chloroacrylic acid <=> cis-3-Chloroallyl aldehyde. cis-3-Chloroallyl aldehyde + H2O <=> cis-3-Chloroacrylic acid + 2 H+ (R05238, EC 1.2.1.3). Catalysed by aldehyde dehydrogenase (NAD+): HW532_01680.
* cis-3-Chloroallyl aldehyde <=> cis-3-Chloro-2-propene-1-ol. cis-3-Chloro-2-propene-1-ol + NAD+ <=> cis-3-Chloroallyl aldehyde + NADH + H+ (R05234, EC 1.1.1.1). Catalysed by S-(hydroxymethyl)glutathione dehydrogenase / alcohol dehydrogenase: HW532_20305; alcohol dehydrogenase, propanol-preferring: HW532_10450, adhP.
* cis-3-Chloro-2-propene-1-ol <=> cis-1,3-Dichloropropene. cis-1,3-Dichloropropene + H2O <=> cis-3-Chloro-2-propene-1-ol + Hydrochloric acid (R05368, EC 3.8.1.5). Catalysed by haloalkane dehalogenase: HW532_06100.
* Chloroacetic acid <=> Chloroacetaldehyde. Chloroacetaldehyde + NAD+ + H2O <=> Chloroacetic acid + NADH + H+ (R05286, EC 1.2.1.3). Catalysed by aldehyde dehydrogenase (NAD+): HW532_01680.
* 2-Chloroethanol <=> 1,2-Dichloroethane. 1,2-Dichloroethane + H2O <=> 2-Chloroethanol + Hydrochloric acid (R05284, EC 3.8.1.5). Catalysed by haloalkane dehalogenase: HW532_06100.
* Chloroacetic acid <=> Glycolate. Chloroacetic acid + H2O <=> Glycolate + Hydrochloric acid (R05287, EC 3.8.1.2, 3.8.1.3). Catalysed by 2-haloacid dehalogenase: HW532_01605, HW532_03205, HW532_05655; haloacetate dehalogenase: HW532_20425.
* Adipyl-CoA <=> 5-Carboxy-2-pentenoyl-CoA. Adipyl-CoA + FAD <=> 5-Carboxy-2-pentenoyl-CoA + FADH2 (R06943, EC 1.3.99.-). Catalysed by acyl-CoA dehydrogenase: HW532_09250, HW532_10565.
* 4-Chlorocatechol <=> 5-Chloro-2-hydroxymuconic semialdehyde. 4-Chlorocatechol + Oxygen <=> 5-Chloro-2-hydroxymuconic semialdehyde (R05406, EC 1.13.11.2). Catalysed by catechol 2,3-dioxygenase: HW532_17575.
* Biuret <=> Urea-1-carboxylate. Biuret + H2O <=> Urea-1-carboxylate + Ammonia (R05563, EC 3.5.1.84). Catalysed by biuret amidohydrolase: HW532_16250.
* Cobalt-precorrin 3 <=> Cobalt-precorrin 4. Cobalt-precorrin 3 + S-Adenosyl-L-methionine <=> Cobalt-precorrin 4 + S-Adenosyl-L-homocysteine (R05809, EC 2.1.1.131). Catalysed by cobalt-precorrin 5A hydrolase / cobalt-factor III methyltransferase / precorrin-3B C17-methyltransferase: cobJ.
* L-Allothreonine <=> Glycine. L-Allothreonine <=> Glycine + Acetaldehyde (R06171, EC 4.1.2.48). Catalysed by threonine aldolase: HW532_05450.
* (R,R)-Tartaric acid <=> 2-Hydroxy-3-oxosuccinate. (R,R)-Tartaric acid + NAD+ <=> 2-Hydroxy-3-oxosuccinate + NADH + H+ (R06180, EC 1.1.1.93). Catalysed by tartrate dehydrogenase/decarboxylase / D-malate dehydrogenase: HW532_04080.
* (R)-Lipoate <=> Lipoyl-AMP. ATP + (R)-Lipoate <=> Diphosphate + Lipoyl-AMP (R07770, EC 6.3.1.20). Catalysed by lipoate---protein ligase: HW532_10645.
* Biotin sulfoxide <=> Biotin. Biotin sulfoxide + NADPH + H+ <=> Biotin + NADP+ + H2O (R10127, EC 1.-.-.-). Catalysed by biotin/methionine sulfoxide reductase: HW532_16070.
* 2-Furoate <=> 2-Furoyl-CoA. ATP + 2-Furoate + CoA <=> AMP + Diphosphate + 2-Furoyl-CoA (R02986, EC 6.2.1.31). Catalysed by 2-furoate---CoA ligase: HW532_18845.
* 2-Furoyl-CoA <=> S-(5-Hydroxy-2-furoyl)-CoA. 2-Furoyl-CoA + Acceptor + H2O <=> S-(5-Hydroxy-2-furoyl)-CoA + Reduced acceptor (R02987, EC 1.3.99.8). Catalysed by 2-furoyl-CoA dehydrogenase large subunit: HW532_18830; 2-furoyl-CoA dehydrogenase FAD binding subunit: HW532_18835; 2-furoyl-CoA dehydrogenase 2Fe-2S iron sulfur subunit: HW532_18840.
* 2-Oxoglutaryl-CoA <=> 2-Oxoglutarate. 2-Oxoglutaryl-CoA + H2O <=> 2-Oxoglutarate + CoA (R10210). Catalysed by 2-oxoglutaroyl-CoA hydrolase: HW532_18850.
* 2-Dehydro-3-deoxy-L-fuconate <=> 2,4-Diketo-3-deoxy-L-fuconate. 2-Dehydro-3-deoxy-L-fuconate + NAD+ <=> 2,4-Diketo-3-deoxy-L-fuconate + NADH + H+ (R10690, EC 1.1.1.434). Catalysed by 2-dehydro-3-deoxy-L-fuconate 4-dehydrogenase: HW532_14965.
* L-Allothreonine <=> L-2-Amino-3-oxobutanoic acid. L-Allothreonine + NADP+ <=> L-2-Amino-3-oxobutanoic acid + NADPH + H+ (R10851, EC 1.1.1.381). Catalysed by 3-hydroxy acid dehydrogenase / malonic semialdehyde reductase: HW532_09495.
* (S)-2-Aminobutanoate <=> 2-Oxobutanoate. (S)-2-Aminobutanoate + 2-Oxoglutarate <=> 2-Oxobutanoate + L-Glutamate (R10991, EC 2.6.1.42). Catalysed by branched-chain amino acid aminotransferase: HW532_04840, HW532_14280, HW532_15550, HW532_17140.
* (S)-2-Aminobutanoate <=> gamma-L-Glutamyl-L-2-aminobutyrate. ATP + L-Glutamate + (S)-2-Aminobutanoate <=> ADP + Orthophosphate + gamma-L-Glutamyl-L-2-aminobutyrate (R10993, EC 6.3.2.2). Catalysed by glutamate---cysteine ligase: HW532_05165.
* gamma-L-Glutamyl-L-2-aminobutyrate <=> Ophthalmate. ATP + gamma-L-Glutamyl-L-2-aminobutyrate + Glycine <=> ADP + Orthophosphate + Ophthalmate (R10994, EC 6.3.2.3). Catalysed by glutathione synthase: gshB.
* (R)-Lipoate <=> Enzyme N6-(lipoyl)lysine. ATP + (R)-Lipoate + [Lipoyl-carrier protein]-L-lysine <=> Protein N6-(lipoyl)lysine + AMP + Diphosphate (R11143, EC 6.3.1.20). Catalysed by lipoate---protein ligase: HW532_10645.
* Acyl-[acyl-carrier protein] <=> Acyl phosphate. Acyl-[acyl-carrier protein] + Orthophosphate <=> Acyl phosphate + Acyl-carrier protein (R12240, EC 2.3.1.274). Catalysed by phosphate acyltransferase: plsX (HW532_21005).
* (R)-Lipoate <=> Lipoylprotein. ATP + (R)-Lipoate + Glycine cleavage system H <=> Lipoylprotein + AMP + Diphosphate (R12433, EC 6.3.1.20). Catalysed by lipoate---protein ligase: HW532_10645.
* Dihydrolipoate <=> Dihydrolipoyl-AMP. ATP + Dihydrolipoate <=> Dihydrolipoyl-AMP + Diphosphate (R12434). Catalysed by lipoate---protein ligase: HW532_10645.
* Acyl-[acyl-carrier protein] + Malonyl-[acyl-carrier protein] <=> 3-Oxoacyl-[acyl-carrier protein] + CO2 + Acyl-carrier protein (R02768, EC 2.3.1.179, 2.3.1.41). Catalysed by 3-oxoacyl-[acyl-carrier-protein] synthase I: fabB; 3-oxoacyl-[acyl-carrier-protein] synthase II: fabF.
* 1,3,4,6-Tetrachloro-1,4-cyclohexadiene + H2O <=> 2,4,5-Trichloro-2,5-cyclohexadiene-1-ol + Hydrochloric acid (R05369, EC 3.8.1.5). Catalysed by haloalkane dehalogenase: HW532_06100.
* 2,4,5-Trichloro-2,5-cyclohexadiene-1-ol + H2O <=> 2,5-Dichloro-2,5-cyclohexadiene-1,4-diol + Hydrochloric acid (R05370, EC 3.8.1.5). Catalysed by haloalkane dehalogenase: HW532_06100.

Other genes on the map:
* ccoN (HW532_08010): cytochrome-c oxidase, cbb3-type subunit I [K00404; EC 7.1.1.9]
* ccoO (HW532_08005): cytochrome-c oxidase, cbb3-type subunit II [K00405]
* ccoP (HW532_07995): cytochrome-c oxidase, cbb3-type subunit III [K00406]
* HW532_08000: cbb3-type cytochrome c oxidase subunit 3 [K00407]
* petA (HW532_17310): ubiquinol-cytochrome c reductase iron-sulfur subunit [K00411; EC 7.1.1.8]
* HW532_17305: cytochrome b N-terminal domain-containing protein [K00412]
* HW532_17300: cytochrome c1 [K00413]
* cydX (HW532_11860): cytochrome bd-I oxidase subunit CydX [K00424; EC 7.1.1.7]
* HW532_05010: F0F1 ATP synthase subunit A [K02108]
* HW532_05020: ATP F0F1 synthase subunit B [K02109]
* HW532_05025: ATP F0F1 synthase subunit B [K02109]
* HW532_05015: F0F1 ATP synthase subunit C [K02110]
* HW532_13640: F0F1 ATP synthase subunit alpha [K02111; EC 7.1.2.2, 7.2.2.1]
* atpD (HW532_13650): F0F1 ATP synthase subunit beta [K02112; EC 7.1.2.2, 7.2.2.1]
* HW532_13635: F0F1 ATP synthase subunit delta [K02113]
* HW532_13655: F0F1 ATP synthase subunit epsilon [K02114]
* HW532_03930: F0F1 ATP synthase subunit gamma [K02115]
* HW532_13645: F0F1 ATP synthase subunit gamma [K02115]
* HW532_11265: cytochrome c oxidase assembly protein [K02258]
* ctaD (HW532_05125): cytochrome c oxidase subunit I [K02274; EC 7.1.1.9]
* coxB (HW532_05130): cytochrome c oxidase subunit II [K02275; EC 7.1.1.9]
* HW532_05110: cytochrome c oxidase subunit 3 [K02276; EC 7.1.1.9]
* cyoC (HW532_12570): cytochrome o ubiquinol oxidase subunit III [K02299]
* cyoD (HW532_12565): cytochrome o ubiquinol oxidase subunit IV [K02300]
* HW532_20575: penicillin-binding protein 2 [K03587; EC 3.4.16.4]
* mtgA (HW532_10860): monofunctional biosynthetic peptidoglycan transglycosylase [K03814; EC 2.4.99.28]
* HW532_04300: PBP1A family penicillin-binding protein [K05366; EC 2.4.99.28, 3.4.16.4]
* HW532_12215: penicillin-binding protein 1A [K05366; EC 2.4.99.28, 3.4.16.4]
* HW532_19820: penicillin-binding protein 1A [K05366; EC 2.4.99.28, 3.4.16.4]
* HW532_01780: D-alanyl-D-alanine carboxypeptidase [K07258; EC 3.4.16.4]
* HW532_02180: D-alanyl-D-alanine carboxypeptidase [K07258; EC 3.4.16.4]
* HW532_01935: cytochrome c family protein [K08738]
* HW532_08865: hypothetical protein [K08738]
* HW532_14840: cytochrome c family protein [K08738]
* HW532_19985: cytochrome C [K08738]
* HW532_16950: NAD-dependent epimerase/dehydratase family protein [K28561; EC 1.-.-.-]

Name of this pathway: Metabolic pathways - Kaustia mangrovi
KEGG pathway kmn01100

Modules complete in this genome:
* Valine/isoleucine biosynthesis, pyruvate => valine / 2-oxobutanoate => isoleucine (M00019)
* Serine biosynthesis, glycerate-3P => serine (M00020)
* Cysteine biosynthesis, serine => cysteine (M00021)
* Shikimate pathway, phosphoenolpyruvate + erythrose-4P => chorismate (M00022)
* Tryptophan biosynthesis, chorismate => tryptophan (M00023)
* Tetrahydrofolate biosynthesis, GTP => THF (M00126)
* Fumarate reductase, prokaryotes (M00150)
* Histidine biosynthesis, PRPP => histidine (M00026)
* Ornithine biosynthesis, glutamate => ornithine (M00028)
* De novo purine biosynthesis, PRPP + glutamine => IMP (M00048)
* Adenine ribonucleotide biosynthesis, IMP => ADP,ATP (M00049)
* Guanine ribonucleotide biosynthesis, IMP => GDP,GTP (M00050)
* Pyrimidine ribonucleotide biosynthesis, UMP => UDP/UTP,CDP/CTP (M00052)
* Cytochrome c oxidase, cbb3-type (M00156)
* Polyamine biosynthesis, arginine => ornithine => putrescine (M00134)
* beta-Oxidation, acyl-CoA synthesis (M00086)
* Polyamine biosynthesis, arginine => agmatine => putrescine => spermidine (M00133)
* C1-unit interconversion, prokaryotes (M00140)
* Cytochrome bd ubiquinol oxidase (M00153)
* Cysteine biosynthesis, homocysteine + serine => cysteine (M00338)
* NADH:quinone oxidoreductase, prokaryotes (M00144)
* Succinate dehydrogenase, prokaryotes (M00149)
* Citrate cycle, first carbon oxidation, oxaloacetate => 2-oxoglutarate (M00010)
* Citrate cycle, second carbon oxidation, 2-oxoglutarate => oxaloacetate (M00011)
* PRPP biosynthesis, ribose-5P => PRPP (M00005)
* NAD biosynthesis, aspartate => quinolinate => NAD (M00115)
* Glutathione biosynthesis, glutamate => glutathione (M00118)
* Pentose phosphate pathway, non-oxidative phase, fructose-6P => ribose-5P (M00007)
* Citrate cycle (TCA cycle, Krebs cycle) (M00009)
* Proline biosynthesis, glutamate => proline (M00015)
* Lysine biosynthesis, succinyl-DAP pathway, aspartate => lysine (M00016)
* Methionine biosynthesis, aspartate => homoserine => methionine (M00017)
* Threonine biosynthesis, aspartate => homoserine => threonine (M00018)
* Coenzyme A biosynthesis, pantothenate => CoA (M00120)
* Propanoyl-CoA metabolism, propanoyl-CoA => succinyl-CoA (M00741)
* Cytochrome bc1 complex respiratory unit (M00151)
* Cytochrome c oxidase, prokaryotes (M00155)
* Glycine cleavage system (M00621)
* Cytochrome o ubiquinol oxidase (M00417)
* Isoleucine biosynthesis, threonine => 2-oxobutanoate => isoleucine (M00570)
* F-type ATPase, prokaryotes and chloroplasts (M00157)
* Leucine biosynthesis, 2-oxoisovalerate => 2-oxoisocaproate (M00432)
* Fatty acid biosynthesis, initiation (M00082)
* Fatty acid biosynthesis, elongation (M00083)
* Pyruvate oxidation, pyruvate => acetyl-CoA (M00307)
* Phosphatidylcholine (PC) biosynthesis, PE => PC (M00091)
* Phosphatidylethanolamine (PE) biosynthesis, PA => PS => PE (M00093)
* CAM (Crassulacean acid metabolism), light (M00169)
* Arginine biosynthesis, ornithine => arginine (M00844)
* dTDP-L-Rha biosynthesis, Glc-1P => dTDP-L-Rha (M00793)
* Lipoic acid biosynthesis, plants and bacteria, octanoyl-ACP => dihydrolipoyl-E2/H (M00881)
* Molybdenum cofactor biosynthesis, GTP => molybdenum cofactor (M00880)
* Betaine degradation, bacteria, betaine => pyruvate (M00975)
* Proline degradation, proline => glutamate (M00970)
* Adenine ribonucleotide degradation, AMP => Urate (M00958)
* Aerobactin biosynthesis, lysine => aerobactin (M00918)
* Ectoine degradation, ectoine => aspartate (M00919)
* GDP-L-Fuc biosynthesis, GDP-Man => GDP-L-Fuc (M01016)
* PreQ1 biosynthesis, GTP => 7-Aminomethyl-7-deazaguanine (M00988)
* UDP-GlcA/GalA biosynthesis, UDP-Glc => UDP-GlcA => UDP-GalA (M00999)
* GDP-Man biosynthesis, Fru-6P => GDP-Man (M01000)

Related pathways:
* Glycolysis / Gluconeogenesis; Citrate cycle (TCA cycle); Pentose phosphate pathway; Pentose and glucuronate interconversions; Fructose and mannose metabolism; Galactose metabolism; Ascorbate and aldarate metabolism; Fatty acid biosynthesis; Fatty acid degradation; Mycolic acid biosynthesis; Secondary bile acid biosynthesis; Ubiquinone and other terpenoid-quinone biosynthesis; Oxidative phosphorylation; Arginine biosynthesis; Purine metabolism; Pyrimidine metabolism; Alanine, aspartate and glutamate metabolism; Glycine, serine and threonine metabolism; Monobactam biosynthesis; Cysteine and methionine metabolism; Valine, leucine and isoleucine degradation; Valine, leucine and isoleucine biosynthesis; Lysine biosynthesis; Lysine degradation; Arginine and proline metabolism; Carbapenem biosynthesis; Histidine metabolism; Tyrosine metabolism; Phenylalanine metabolism; Chlorocyclohexane and chlorobenzene degradation; Benzoate degradation; Furfural degradation; Tryptophan metabolism; Phenylalanine, tyrosine and tryptophan biosynthesis; Novobiocin biosynthesis; Phenazine biosynthesis; beta-Alanine metabolism; Taurine and hypotaurine metabolism; Phosphonate and phosphinate metabolism; Selenocompound metabolism; Cyanoamino acid metabolism; D-Amino acid metabolism; Glutathione metabolism; Starch and sucrose metabolism; Amino sugar and nucleotide sugar metabolism; Streptomycin biosynthesis; Polyketide sugar unit biosynthesis; Acarbose and validamycin biosynthesis; Lipopolysaccharide biosynthesis; O-Antigen nucleotide sugar biosynthesis; Exopolysaccharide biosynthesis; Peptidoglycan biosynthesis; Teichoic acid biosynthesis; Glycerolipid metabolism; Inositol phosphate metabolism; Glycerophospholipid metabolism; Pyruvate metabolism; Dioxin degradation; Xylene degradation; Chloroalkane and chloroalkene degradation; Naphthalene degradation; Aminobenzoate degradation; Glyoxylate and dicarboxylate metabolism; Propanoate metabolism; Styrene degradation; Butanoate metabolism; C5-Branched dibasic acid metabolism; One carbon pool by folate; Methane metabolism; Carbon fixation by Calvin cycle; Other carbon fixation pathways; Thiamine metabolism; Riboflavin metabolism; Vitamin B6 metabolism; Nicotinate and nicotinamide metabolism; Pantothenate and CoA biosynthesis; Biotin metabolism; Lipoic acid metabolism; Folate biosynthesis; Porphyrin metabolism; Terpenoid backbone biosynthesis; Carotenoid biosynthesis; Pinene, camphor and geraniol degradation; Sesquiterpenoid and triterpenoid biosynthesis; Nitrogen metabolism; Sulfur metabolism; Caprolactam degradation; Biosynthesis of various other secondary metabolites; Biosynthesis of various plant secondary metabolites; Biosynthesis of unsaturated fatty acids; Biosynthesis of enediyne antibiotics
